# De Novo Triacylglycerol Biosynthesis TG(20:3(8Z,11Z,14Z)/22:0/24:0) (SMP0068002, PW069012)

Organism: Mus musculus
Category: Metabolite Pathway / Metabolic

## Summary
A triglyceride (TG, triacylglycerol, TAG, or triacylglyceride) is an ester derived from glycerol and three fatty acids. Triglycerides are the main constituents of body fat in humans and other animals, as well as vegetable fat. They are also present in the blood to enable the bidirectional transference of adipose fat and blood glucose from the liver, and are a major component of human skin oils (Wikipedia). De novo biosynthesis of triglycerides is also known as the phosphatidic acid pathway, and it is mainly associated with the liver and adipose tissue. All membrane-localized enzymes are coloured dark green in the image. First, dihydroxyacetone phosphate (or glycerone phosphate) from glycolysis is used by the cytosolic enzyme glycerol-3-phosphate dehydrogenase [NAD(+)] to synthesize sn-glycerol 3-phosphate. Second, the mitochondrial outer membrane enzyme glycerol-3-phosphate acyltransferase esterifies an acyl-group to the sn-1 position of sn-glycerol 3-phosphate to form 1-acyl-sn-glycerol 3-phosphate (lysophosphatidic acid or LPA). The next three steps are localized to the endoplasmic reticulum membrane. The enzyme 1-acyl-sn-glycerol-3-phosphate acyltransferase converts LPA into phosphatidic acid (1,2-diacyl-sn-glycerol 3-phosphate) by esterifying an acyl-group to the sn-2 position of the glycerol backbone. Next, magnesium-dependent phosphatidate phosphatase catalyzes the conversion of phosphatidic acid into diacylglycerol. Last, the enzyme diacylglycerol O-acyltransferase synthesizes triacylglycerol from diacylglycerol and a fatty acyl-CoA.

## Steps
1. NADH + Dihydroxyacetone phosphate + Hydrogen Ion => NAD + Glycerol 3-phosphate; catalyst: Glycerol-3-phosphate dehydrogenase [NAD(+)], cytoplasmic (Gpd1)
2. Dihomo-gamma-Linolenoyl-CoA + Glycerol 3-phosphate => Coenzyme A + LPA(20:3(8Z,11Z,14Z)/0:0); catalyst: Glycerol-3-phosphate acyltransferase 1, mitochondrial (Gpam)
3. Transport: LPA(20:3(8Z,11Z,14Z)/0:0) [Mitochondrial Outer Membrane] => LPA(20:3(8Z,11Z,14Z)/0:0) [Endoplasmic Reticulum Membrane]
4. Docosanoyl-CoA + LPA(20:3(8Z,11Z,14Z)/0:0) => Coenzyme A + PA(20:3(8Z,11Z,14Z)/22:0); catalyst: 1-acyl-sn-glycerol-3-phosphate acyltransferase beta (Agpat2)
5. Water + PA(20:3(8Z,11Z,14Z)/22:0) => DG(20:3(8Z,11Z,14Z)/22:0/0:0) + Phosphate; catalyst: Phosphatidate phosphatase LPIN1 (Lpin1)
6. Tetracosanoyl-CoA + DG(20:3(8Z,11Z,14Z)/22:0/0:0) => Coenzyme A + TG(20:3(8Z,11Z,14Z)/22:0/24:0); catalyst: Diacylglycerol O-acyltransferase 1 (Dgat1)

## Linked pathways
Glycolysis via Dihydroxyacetone phosphate

## Proteins
Diacylglycerol O-acyltransferase 1 (Dgat1, Q9Z2A7); Glycerol-3-phosphate acyltransferase 1, mitochondrial (Gpam, Q61586); Phosphatidate phosphatase LPIN1 (Lpin1, Q91ZP3); 1-acyl-sn-glycerol-3-phosphate acyltransferase beta (Agpat2, Q8K3K7); Glycerol-3-phosphate dehydrogenase [NAD(+)], cytoplasmic (Gpd1, P13707)

## Metabolites
Coenzyme A; DG(20:3(8Z,11Z,14Z)/22:0/0:0); Dihomo-gamma-Linolenoyl-CoA; Dihydroxyacetone phosphate; Docosanoyl-CoA; Glycerol 3-phosphate; Hydrogen Ion; LPA(20:3(8Z,11Z,14Z)/0:0); NAD; NADH; PA(20:3(8Z,11Z,14Z)/22:0); Phosphate; TG(20:3(8Z,11Z,14Z)/22:0/24:0); Tetracosanoyl-CoA; Water

## References
PMID 8944226, PMID 3027100, PMID 3755721, PMID 3015943, PMID 11792863, PMID 11138012, PMID 16141072